Reactions with no subsystem in Gardnerella vaginalis
Subsystem of 2702.436 (emmamglass/bacterialvaginosis_interactions), a genome-scale metabolic model of Gardnerella vaginalis. It holds 86 reactions and 42 genes.
The model names genes by KEGG entries, such as cth:Cthe_0605. These are probably homologs, not this organism's own genes.

- N-Acetylmuramoyl-Ala + H2O <=> N-Acetyl-D-muramoate + L-Alanine in the cytosol. N-Acetylmuramoyl-Ala amidohydrolase (EC 3.5.1.28), encoded by cth:Cthe_0605 or mcu:HMPREF0573_11206 or aur:HMPREF9243_1865 or aft:BBF96_05200 or lpar:FAM21731_01288.
- L-met-L-ala + H2O <=> L-Alanine + L-Methionine in the cytosol. aminopeptidase (met-ala), no gene assigned.
- L-ala-L-leu + H2O <=> L-Alanine + L-Leucine in the cytosol. aminopeptidase (ala-leu), no gene assigned.
- 0.05 L-Histidine + 0.5 L-Alanine + 0.25 L-Arginine + 0.5 L-Asparagine + 0.5 L-Aspartate + 0.05 L-Cysteine + 0.25 L-Glutamine + 0.5 L-Glutamate + 0.5 Glycine + 0.5 L-Isoleucine + 0.5 L-Leucine + 0.5 L-Lysine + 0.25 L-Methionine + 0.5 L-Phenylalanine + 0.25 L-Proline + 0.5 L-Serine + 0.5 L-Threonine + 0.05 L-Tryptophan + 0.25 L-Tyrosine + 0.5 L-Valine + H2O + 20 ATP => Protein biosynthesis + 20 ADP + 20 Phosphate in the cytosol. Protein biosynthesis, no gene assigned.
- 0.4 Protein biosynthesis + 0.15 RNA transcription + 0.05 DNA replication + 0.05 Lipid + 0.2 Cell Wall polymer + 0.2 Cofactor Pool + 20 H2O + 20 ATP => Biomass + 20 ADP + 20 Phosphate in the cytosol. Biomass Reaction, no gene assigned.
- L-ala-L-his + H2O <=> L-Alanine + L-Histidine in the cytosol. aminopeptidase (ala-his), no gene assigned.
- L-ala-L-gln + H2O <=> L-Alanine + L-Glutamine in the cytosol. aminopeptidase (ala-gln), no gene assigned.
- L-Glutamine + Chorismate => ABEE + Pyruvate + L-Glutamate + H+ in the cytosol. para-aminobenzoate synthetase component II, no gene assigned.
- 2-Hydroxyethyl-ThPP + Pyruvate <=> TPP + (2S)-2-hydroxy-2-methyl-3-oxobutanoate in the cytosol. (S)-2-Acetolactate pyruvate-lyase (carboxylating) (EC 2.2.1.6), encoded by gvg:HMPREF0421_20896.
- 2-Oxobutyrate + 2-Hydroxyethyl-ThPP <=> 2-Aceto-2-hydroxybutanoate + TPP in the cytosol. (S)-2-Aceto-2-hydroxybutanoate pyruvate-lyase (carboxylating) (EC 2.2.1.6), encoded by gvg:HMPREF0421_20896.
- Pyruvate + 2-Hydroxyethyl-ThPP <=> TPP + ALCTT in the cytosol. 2-Acetolactate pyruvate-lyase (carboxylating) (EC 2.2.1.6), encoded by gvg:HMPREF0421_20896.
- H2O + 1.5 O2 + Phosphate + Pyruvate + H+ <=> CO2 + 2 H2O2 + Acetylphosphate in the cytosol. Pyruvate Oxidase (2), no gene assigned.
- 0.005 Mn2+ + 0.005 Na+ + 0.005 Ca2+ + 0.005 K+ + 0.005 BIOT + 0.005 PAN + 0.005 Pyridoxol + 0.005 Folate + 0.005 Nicotinamide + 0.005 ABEE + 0.005 Riboflavin + 0.005 Thiamin + 0.005 Co2+ + 0.005 Mg + 0.005 Fe2+ + 0.005 Cl- + 0.005 Acetyl-CoA + 0.0005 CoA + 0.0005 FAD + 0.005 NAD + 0.005 NADH + 0.005 NADP + 0.005 NADPH + 0.005 ATP + 0.005 ADP + 0.5 Phosphate + 0.005 PPi + 0.005 GTP + 0.005 GDP => Cofactor Pool in the cytosol. Cofactor Pool, no gene assigned.
- 2 GTP <=> 2 PPi + cdiGMP + 2 H+ in the cytosol. Pled (EC 2.7.7.65), encoded by dto:TOL2_C38020 or pcay:FRD00_28285 or cap:CLDAP_13880 or bmx:BMS_2753 or mbu:Mbur_1899.
- Starch <=> Dextrin in the cytosol. Alpha-Amylase, Amy3, Putative / 1,4-Alpha-D-Glucan Glucanohydrolase, Putative (EC 3.2.1.1), encoded by gvg:HMPREF0421_20243 or gvg:HMPREF0421_20579.
- dTDPglucose <=> dTDP-galactose in the cytosol. dTDPglucose 4-epimerase (EC 5.1.3.2), encoded by gva:HMPREF0424_1119 or con:TQ29_09885.
- ATP + D-Fructose <=> D-fructose-6-phosphate + ADP + H+ in the cytosol. Fructokinase (EC 2.7.1.1, 2.7.1.4), encoded by gvh:HMPREF9231_0350.
- 14 Farnesylfarnesylgeraniol + 37 1-4-Dihydroxy-2-naphthoate <=> 47 2dmmq7 + 27 CO2 + 14 PPi + 135 H+ in the cytosol. R05617_c, encoded by gvh:HMPREF9231_0993.
- Monocarboxylic acid amide + H2O <=> Carboxylic acid + NH3 in the cytosol. Monocarboxylic acid amide amidohydrolase (EC 3.5.1.4), encoded by lagg:B0E33_10030 or vei:Veis_0353.
- Adenylylselenate + ATP <=> 3'-Phosphoadenylylselenate + ADP + H+ in the cytosol. ATP:adenylylsulfate 3'-phosphotransferase (EC 2.7.1.25), encoded by azt:TSH58p_03810 or abq:ABAZ39_06030 or gak:X907_0578 or pmob:HG718_01310 or rpe:RPE_1761.
- NADPH + 3'-Phosphoadenylylselenate <=> NADP + Adenosine 3-5-bisphosphate + H+ + Selenite in the cytosol. rxn11637, no gene assigned.
- Adenosine 3-5-bisphosphate + H2O => Phosphate + AMP in the cytosol. 3'(2'),5'-BISPHOSPHATE-NUCLEOTIDASE-RXN (EC 3.1.3.7), encoded by gvg:HMPREF0421_20492 or dal:Dalk_2742 or kst:KSMBR1_2007.
- 3 H2O + Selenide + 6 Oxidizedferredoxin <=> 7 H+ + Selenite + 6 Reducedferredoxin in the cytosol. Hydrogen-sulfide:ferredoxin oxidoreductase (EC 1.8.7.1), no gene assigned.
- 3 H2O + 3 NADPH + Selenide <=> 3 NADP + 10 H+ + Selenite in the cytosol. Hydrogen selenide:NADP+ oxidoreductase (EC 1.8.1.2), no gene assigned.
- ATP + N-Acetyl-beta-D-glucosamine <=> 2-acetamido-2-deoxy-1-O-phosphonato-alpha-D-glucopyranose + ADP + H+ in the cytosol. ATP:N-acetyl-D-glucosamine 1-phosphotransferase (EC 2.7.1.162), encoded by mro:MROS_1678 or cgrn:4412665_01849.
- H2O + ATP + Selenomethionine <=> Se-Adenosylselenomethionine + Phosphate + PPi + H+ in the cytosol. Atp:L-Selenomethione S-Adenosyltransferase (EC 2.5.1.6), encoded by mcu:HMPREF0573_11248 or gvh:HMPREF9231_0802.
- H2S2O3 + O-Acetyl-L-serine + trdrd <=> Sulfite + Acetate + H+ + L-Cysteine + trdox in the cytosol. O3-Acetyl-L-serine acetate-lyase (adding hydrogen sulfide) (EC 2.5.1.47, 2.5.1.49), encoded by gva:HMPREF0424_0549 or pfla:Pflav_073950.
- Citrate <=> Acetate + Oxaloacetate in the cytosol. Citrate Oxaloacetate-Lyase (Forming Acetate From The Pro-S Carboxymethyl Group Of Citrate) (EC 4.1.3.6), no gene assigned.
- 3 H2O + NADP + H2S <=> NADPH + 5 H+ + Sulfite in the cytosol. Hydrogen Sulfide Nadp Oxidoreductase, no gene assigned.
- Dethiobiotin + L-Cysteine => L-Alanine + 2 H+ + BIOT in the cytosol. biotin synthase (ala-L producing), no gene assigned.
- ATP + H2CO3 + Holo-[carboxylase] <=> Carboxybiotin-carboxyl-carrier protein + ADP + Phosphate + H+ in the cytosol. biotin carboxylase (EC 6.3.4.14), encoded by gvg:HMPREF0421_21230.
- Base Q + tRNA guanine <=> tRNA queuine + Guanine in the cytosol. tRNA-guanine:queuine tRNA-ribosyltransferase (EC 2.4.2.29), encoded by gvh:HMPREF9231_0066.
- Cyanoglycoside + H2O <=> Cyanohydrin + D-Glucose in the cytosol. Cyanoglycoside glucohydrolase (EC 3.2.1.21), encoded by now:GBF35_11770.
- D-Glucose + Galactose => LACT + H2O in the cytosol. B-Galactosidase (EC 3.2.1.108, 3.2.1.23), encoded by lrs:PX52LOC_03356.
- tRNA with a 3' cytidine + CTP <=> tRNA with a 3' CC + PPi + H+ in the cytosol. CTP:tRNA cytidylyltransferase (EC 2.7.7.72), encoded by pwo:UX70_C0001G1001.
- tRNA with a 3' CC + ATP <=> tRNA with a 3' CCA end + PPi + H+ in the cytosol. ATP:tRNA adenylyltransferase (EC 2.7.7.72), encoded by pwo:UX70_C0001G1001.
- UDP-L-arabinofuranose <=> UDP-L-arabinose in the cytosol. Os03g0599800 protein (EC 5.4.99.30), encoded by gvg:HMPREF0421_20414 or lacy:A4V08_23345.
- Se-Adenosylselenohomocysteine + H2O <=> Selenohomocysteine + Adenosine in the cytosol. Se-Adenosylselenohomocysteine hydrolase (EC 3.3.1.1), encoded by gvh:HMPREF9231_1173.
- 1,2-Diacyl-sn-glycerol ditetradecanoyl + ATP <=> 1,2-ditetradecanoyl-sn-glycerol 3-phosphate + ADP in the cytosol. diacylglycerol kinase (n-C14:0) (EC 2.7.1.107), no gene assigned.
- 1-tetradecanoyl-sn-glycerol 3-phosphate + H+ + Myristoyl-ACP <=> 1,2-ditetradecanoyl-sn-glycerol 3-phosphate + ACP in the cytosol. 1-tetradecanoyl-sn-glycerol 3-phosphate O-acyltransferase (n-C14:0) (EC 2.3.1.51), no gene assigned.
- Glycerol-3-phosphate + Myristoyl-ACP <=> ACP + 1-tetradecanoyl-sn-glycerol 3-phosphate in the cytosol. glycerol-3-phosphate acyltransferase (C14:0) (EC 2.3.1.15), no gene assigned.
- CDP-1,2-ditetradecanoylglycerol + H2O <=> CMP + H+ + 1,2-ditetradecanoyl-sn-glycerol 3-phosphate in the cytosol. CDP-Diacylglycerol pyrophostatase (n-C14:0) (EC 3.6.1.26), no gene assigned.
- CTP + 6-O-phosphonato-beta-D-fructofuranose <=> 1,6-di-O-phosphonato-beta-D-fructofuranose + H+ + CDP in the cytosol. CTP:D-fructose-6-phosphate 1-phosphotransferase (EC 2.7.1.11), no gene assigned.
- ADP + GTP + H+ <=> H2O + Phosphate + AppppA in the cytosol. 5',5'''-P-1,P-4-tetraphosphate phosphorylase, no gene assigned.
- ATP + NH3 + L-Aspartate => L-Asparagine + ADP + Phosphate + H+ in the cytosol. L-Aspartate:ammonia ligase (ADP-forming) (EC 6.3.1.4), no gene assigned.
- H+ + 5 PRPP + 3 Quinolinate => 6 PPi + 13 CO + 3 Nicotinate ribonucleotide in the cytosol. Nicotinate Nucleotide Pyrophosphate Phosphoribosyltransferase Carboxylating, no gene assigned.
- ATP + UDP-MurNAc + L-alanine-D-glutamate-meso-2,6-diaminoheptanedioate-D-alanine <=> UDP-N-acetylmuramoyl-L-alanyl-D-gamma-glutamyl-meso-2,6-diaminopimelate-D-alanine + ADP + Phosphate + H+ in the cytosol. UDP-N-acetylmuramate:L-alanyl-gamma-D-glutamyl-meso-diaminopimelate-D-alanine ligase, no gene assigned.
- UDP-N-acetylmuramoyl-L-alanyl-D-gamma-glutamyl-meso-2,6-diaminopimelate-D-alanine + H2O <=> D-Alanine + UDP-N-acetylmuramoyl-L-alanyl-D-gamma-glutamyl-meso-2-6-diaminopimelate in the cytosol. UDP-N-acetylmuramoyl-L-alanyl-D-gamma-glutamyl-meso-2,6-diaminopimelate-D-alanine L,D-carboxypeptidase, no gene assigned.
- Fructoselysine 6-phosphate + H2O <=> L-Lysine + 6-O-phosphonato-alpha-D-glucopyranose in the cytosol. R08125 (EC 3.5.-.-), no gene assigned.
- 6-O-phosphonato-alpha-D-glucopyranose + NADP <=> NADPH + H+ + 6-phospho-D-glucono-1-5-lactone in the cytosol. Glucose 6-Phosphate Dehydrogenase (G6P-A) (EC 1.1.1.49), encoded by gvg:HMPREF0421_21326.
- H2O + CoA => Adenosine 3-5-bisphosphate + 2 H+ + Phosphopantetheine in the cytosol. acyl carrier protein synthase, mitochondrial, no gene assigned.
- 3 O2 + 6 H+ + ProtoporphyrinogenIX <=> 6 H2O + Protoporphyrin in the cytosol. Protoporphyrinogen oxidase (EC 1.3.3.4), no gene assigned.
- ProtoporphyrinogenIX <=> 6 H+ + Protoporphyrin in the cytosol. protoporphyrinogen oxidase anaerobic, no gene assigned.
- H+ + Glycerol-3-phosphate + Palmitoyl-CoA <=> 1-hexadecanoyl-sn-glycerol 3-phosphate + CoA in the cytosol. Glycerol-3-Phosphate: Acyl-Coa Acyltransferase (16:0) (EC 2.3.1.15), no gene assigned.
- Palmitoyl-CoA + 1-hexadecanoyl-sn-glycerol 3-phosphate <=> 1,2-dihexadecanoyl-sn-glycerol 3-phosphate + CoA in the cytosol. palmitoyl-1-acylglycerol-3-phosphate O-acyltransferase (EC 2.3.1.51), no gene assigned.
- CDP-1,2-dihexadecanoylglycerol + H2O <=> CMP + H+ + 1,2-dihexadecanoyl-sn-glycerol 3-phosphate in the cytosol. CDP-Diacylglycerol pyrophostatase (n-C16:0) (EC 3.6.1.26), no gene assigned.
- ATP + 1,2-Diacyl-sn-glycerol dihexadecanoyl <=> ADP + 1,2-dihexadecanoyl-sn-glycerol 3-phosphate in the cytosol. diacylglycerol kinase (n-C16:0) (EC 2.7.1.107), no gene assigned.
- UDP-glucose + 1,2-Diacyl-sn-glycerol ditetradecanoyl <=> UDP + Monoglucosyl-1,2 dimyristoylglycerol in the cytosol. myristoyl-UDP-glucosyltransferase (monoglucosyl), no gene assigned.
- Monoglucosyl-1,2 dimyristoylglycerol + UDP-glucose <=> Diglucosyl-1,2 dimyristoylglycerol + UDP in the cytosol. myristoyl-UDP-glucosyltransferase (diglucosyl), no gene assigned.
- 0.005 Phosphatidylglycerophosphate ditetradecanoyl + 0.005 Phosphatidylglycerophosphate dihexadecanoyl + 0.005 Diglucosyl-1,2 dipalmitoylglycerol + 0.005 Phosphatidylglycerol dioctadecanoyl + 0.005 Diglucosyl-1,2 dimyristoylglycerol + 0.005 Monoglucosyl-1,2 dipalmitoylglycerol + 0.005 Monoglucosyl-1,2 dimyristoylglycerol => Lipid in the cytosol. Lipid composition, no gene assigned.
- 1,2-Diacyl-sn-glycerol dihexadecanoyl + UDP-glucose <=> Monoglucosyl-1,2 dipalmitoylglycerol + UDP in the cytosol. palmitoyl-UDP-glucosyltransferase (monoglucosyl), no gene assigned.
- UDP-glucose + Monoglucosyl-1,2 dipalmitoylglycerol <=> UDP + Diglucosyl-1,2 dipalmitoylglycerol in the cytosol. palmitoyl-UDP-glucosyltransferase (diglucosyl), no gene assigned.
- dATP + 0.5 dCTP + TTP + 0.5 dGTP + 4 ATP + H2O => DNA replication + 4 ADP + 4 Phosphate + PPi in the cytosol. DNA replication, no gene assigned.
- 0.5 CTP + 0.5 UTP + 2 ATP + 0.5 GTP + H2O => RNA transcription + 2 ADP + 2 Phosphate + PPi in the cytosol. RNA transcription, no gene assigned.
- Isopentenyldiphosphate + Farnesylfarnesylgeraniol => Solanesyl diphosphate + PPi + H+ in the cytosol. (E)-Octaprenyl-Diphosphate:Isopentenyl-Diphosphate Octaprenyltranstransferase (EC 2.5.1.-, 2.5.1.84, 2.5.1.85), no gene assigned.
- Solanesyl diphosphate + Isopentenyldiphosphate => (2E,6E,10E,14E,18E,22E,26E,30E,34E)-3,7,11,15,19,23,27,31,35,39-decamethyltetraconta-2,6,10,14,18,22,26,30,34,38-decaen-1-yl diphosphate + PPi + H+ in the cytosol. OPPSYN-RXN (EC 2.5.1.-), no gene assigned.
- Isopentenyldiphosphate + (2E,6E,10E,14E,18E,22E,26E,30E,34E)-3,7,11,15,19,23,27,31,35,39-decamethyltetraconta-2,6,10,14,18,22,26,30,34,38-decaen-1-yl diphosphate => PPi + H+ + Bactoprenyl diphosphate in the cytosol. undecaprenyl-diphosphate synthase, no gene assigned.
- (E,E,E,E,E,E,E,Z,Z) Decaprenyl diphosphate + Isopentenyldiphosphate <=> PPi + H+ + Bactoprenyl diphosphate in the cytosol. undecaprenyl-diphosphate synthase, no gene assigned.
- Undecaprenyl-diphospho-N-acetylmuramoyl-(N-acetylglucosamine)-L-alanyl-gamma-D-glutamyl-L-lysyl-D-alanyl-D-alanine + Undecaprenyl-diphospho-N-acetylmuramoyl--N-acetylglucosamine-L-ala-D-glu-meso-2-6-diaminopimeloyl-D-ala-D-ala + 4 ATP + H2O => generic peptidoglycan (mass) + Bactoprenyl diphosphate + 0.5 D-Alanine + 4 ADP + 4 Phosphate in the cytosol. Peptidoglycan synthesis, no gene assigned.
- 0.05 Teichoic acid + 1.5 generic peptidoglycan (mass) => Cell Wall polymer in the cytosol. Gram positive cell wall biosynthesis, no gene assigned.
- UTP + Sedoheptulose7-phosphate <=> UDP + H+ + Sedoheptulose 1,7-bisphosphate in the cytosol. UTP:Sedoheptulose 7-phosphate 1-phosphotransferase (EC 2.7.1.11), no gene assigned.
- 3 Na+ [extracellular] + H2O [extracellular] + ATP [cytosol] + 2 K+ [extracellular] <=> ADP [cytosol] + Phosphate [cytosol] + H+ [cytosol] + 2 K+ [cytosol] + 3 Na+ [cytosol]. Sodium Pump (EC 3.6.3.9, 7.2.2.l), no gene assigned.
- 6 H2O + 6 NAD + 5 O2 + 6 CoA + Tetradecenoyl-CoA <=> 6 NADH + 7 Acetyl-CoA + 5 H2O2 + 7 H+ in the cytosol. Fatty acid oxidation (double bond on odd num. carbon), peroxisomal, no gene assigned.
- Lignoceroyl-CoA + 3 H2O + 3 NAD + 3 O2 + 3 CoA <=> 3 NADH + 3 Acetyl-CoA + 3 H2O2 + 3 H+ + strcoa in the cytosol. fatty acid oxidation (tetradecansoyl-CoA), peroxisomal, no gene assigned.
- H+ + strcoa + 1-octadecanoyl-sn-glycerol 3-phosphate <=> CoA + 1,2-dioctadecanoyl-sn-glycerol 3-phosphate in the cytosol. stearoyl-1-acylglycerol-3-phosphate O-acyltransferase (EC 2.3.1.51), no gene assigned.
- cardiolipin tetraoctadecanoyl + H2O <=> 1,2-dioctadecanoyl-sn-glycerol 3-phosphate + Phosphatidylglycerol dioctadecanoyl in the cytosol. cardiolipin hydrolase (periplasm, n-C18:0), no gene assigned.
- 2 Phosphatidylglycerol dioctadecanoyl <=> Glycerol + cardiolipin tetraoctadecanoyl in the cytosol. cardiolipin synthase (periplasmic, n-C18:0), no gene assigned.
- CDP-1,2-ditetradecanoylglycerol + Glycerol-3-phosphate <=> CMP + Phosphatidylglycerophosphate ditetradecanoyl in the cytosol. Phosphatidylglycerol synthase (n-C14:0) (EC 2.7.8.5), no gene assigned.
- 7 Isopentenyldiphosphate + Farnesyldiphosphate <=> 7 PPi + 7 H+ + (E,E,E,E,E,E,E,Z,Z) Decaprenyl diphosphate in the cytosol. Decaprenyl diphosphate synthase, no gene assigned.
- N-Acetyl-beta-D-mannosaminyl-1,4-N-acetyl-D- glucosaminyldiphosphoundecaprenol + CDPglycerol => Teichoic acid + CMP in the cytosol. Teichoic acid biosynthesis, no gene assigned.
- Glycerol-3-phosphate + CDP-1,2-dihexadecanoylglycerol <=> CMP + Phosphatidylglycerophosphate dihexadecanoyl in the cytosol. Phosphatidylglycerol synthase (n-C16:0) (EC 2.7.8.5), no gene assigned.
- L-Prolinylglycine + H2O => Glycine + 2 H+ + L-Proline in the cytosol. aminopeptidase (pro-gly) (EC 3.4.11.2), no gene assigned.
- Ornithine + p-hydroxyphenylpyruvate <=> L-Tyrosine + L-Glutamate5-semialdehyde in the cytosol. Ornithine Ketoacid Aminotransferase (EC 2.6.1.13), no gene assigned.
- ATP + CoA + tetracosanoate => Lignoceroyl-CoA + PPi + AMP + H+ in the cytosol. fatty-acid--CoA ligase (n-C24:0), peroxisomal, no gene assigned.
- 2 Oxidized-ferredoxins + NAD + 2 Formate <=> 2 Reduced-ferredoxins + NADH + 2 CO2 + H+ in the cytosol. rxn41785_c (EC 1.17.1.11), no gene assigned.
- 40 H2O + 40 ATP + N2 + 12 Reduced-ferredoxins <=> 40 ADP + 40 Phosphate + 2 NH3 + 26 H+ + 3 H2 + 12 Oxidized-ferredoxins in the cytosol. rxn41598_c (EC 1.18.6.2), no gene assigned.